One subsystem of 419015.54 (emmamglass/ProbioticsAndWomensHealth), a genome-scale metabolic model of Alloscardovia omnicolens: 4 reactions and 3 genes.
The model file names no subsystems; reactions are grouped by the subsystem or pathway that their identifiers have in BiGG, VMH, KEGG or MetaCyc, so a group may be only a fragment of its pathway.
Gene identifiers with a prefix, such as erm:EYR00_04730, appear to be sequence matches in KEGG and can belong to other species.

1. 5-amino-6-(5-phosphoribitylamino)uracil phosphatase, EC 3.1.3.-, 3.1.3.104
   5-Amino-6--5-phosphoribitylaminouracil + H2O → 4--1-D-Ribitylamino-5-aminouracil + Phosphate  (cytosol)
   Genes: erm:EYR00_04730

2. ATP:riboflavin 5'-phosphotransferase, EC 2.7.1.26
   Riboflavin + ATP ⇌ FMN + ADP  (cytosol)
   Genes: sbr:SY1_23010 or blo:BL1619

3. ATP:FMN adenylyltransferase, EC 2.7.7.2
   ATP + FMN → FAD + PPi  (cytosol)
   Genes: sbr:SY1_23010 or blo:BL1619

4. Fmn Hydrolase, EC 3.1.3.-, 3.1.3.102, 3.1.3.2
   H2O + FMN → Phosphate + H+ + Riboflavin  (cytosol)
   Genes: erm:EYR00_04730

Subsystem: Riboflavin metabolism